One subsystem of bin.2 (chinnyy/Gapseq_sponge_MAGs), a genome-scale metabolic model of an organism or community that the file does not name: 44 reactions and 3 genes.

1. Butyryl-[acyl-carrier protein]:malonyl-CoA C-acyltransferase(decarboxylating, oxoacyl- and enoyl-reducing), EC 1.3.1.9
   H+ + NADH + But-2-enoyl-[acyl-carrier protein] -> NAD + Butyryl-ACP  (cytosol)
   Genes: contig_16_231438_232364
   KEGG R04429; MetaNetX MNXR108883

2. butyryl-[acyl-carrier protein]:malonyl-[acyl-carrier-protein] C-acyltransferase (decarboxylating), EC 2.3.1.179, 2.3.1.41
   H+ + Butyryl-ACP + Malonyl-acyl-carrierprotein- -> CO2 + 3-Oxohexanoyl-[acp] + ACP  (cytosol)
   Genes: contig_16_1865657_1864572
   KEGG R04952; MetaNetX MNXR109245

3. (3R)-3-Hydroxyhexanoyl-[acyl-carrier-protein]:NADP+ oxidoreductase, EC 1.1.1.100
   NADP + D-3-Hydroxyhexanoyl-[acp] <-> H+ + NADPH + 3-Oxohexanoyl-[acp]  (cytosol)
   Genes: contig_16_1866561_1865902
   KEGG R04953; MetaNetX MNXR94952

4. Tetradecanoyl-[acyl-carrier protein]:malonyl-CoA C-acyltransferase(decarboxylating, oxoacyl- and enoyl-reducing), EC 1.3.1.9
   H+ + NADH + (2E)-Tetradecenoyl-[acp] -> NAD + Myristoyl-ACP  (cytosol)
   Genes: contig_16_231438_232364
   KEGG R04966; MetaNetX MNXR109255

5. Tetradecanoyl-[acyl-carrier protein]:malonyl-[acyl-carrier-protein] C-acyltransferase (decarboxylating), EC 2.3.1.179, 2.3.1.41
   H+ + Myristoyl-ACP + Malonyl-acyl-carrierprotein- -> CO2 + 3-oxohexadecanoyl-acp + ACP  (cytosol)
   Genes: contig_16_1865657_1864572
   KEGG R04968; MetaNetX MNXR109257

6. (3R)-3-Hydroxypalmitoyl-[acyl-carrier-protein]:NADP+ oxidoreductase, EC 1.1.1.100
   NADP + R-3-hydroxypalmitoyl-acyl-carrierprotein- <-> H+ + NADPH + 3-oxohexadecanoyl-acp  (cytosol)
   Genes: contig_16_1866561_1865902
   KEGG R04543; MetaNetX MNXR94946

7. Dodecanoyl-[acyl-carrier protein]:malonyl-CoA C-acyltransferase(decarboxylating, oxoacyl- and enoyl-reducing), EC 1.3.1.9
   H+ + NADH + (2E)-Dodecenoyl-[acp] -> NAD + Dodecanoyl-ACP  (cytosol)
   Genes: contig_16_231438_232364
   KEGG R04724; MetaNetX MNXR109080

8. dodecanoyl-[acyl-carrier-protein]:malonyl-[acyl-carrier-protein] C-acyltransferase (decarboxylating), EC 2.3.1.179, 2.3.1.41
   H+ + Dodecanoyl-ACP + Malonyl-acyl-carrierprotein- -> CO2 + 3-oxotetradecanoyl-acp + ACP  (cytosol)
   Genes: contig_16_1865657_1864572
   KEGG R04726; MetaNetX MNXR109082

9. (3R)-3-Hydroxytetradecanoyl-[acyl-carrier-protein]:NADP+ oxidoreductase, EC 1.1.1.100
   NADP + HMA <-> H+ + NADPH + 3-oxotetradecanoyl-acp  (cytosol)
   Genes: contig_16_1866561_1865902
   KEGG R04566; MetaNetX MNXR94944

10. Octanoyl-[acyl-carrier protein]:malonyl-CoA C-acyltransferase(decarboxylating, oxoacyl- and enoyl-reducing), EC 1.3.1.9
   H+ + NADH + (2E)-Octenoyl-[acp] -> NAD + Octanoyl-ACP  (cytosol)
   Genes: contig_16_231438_232364
   KEGG R04958; MetaNetX MNXR109249

11. Octanoyl-[acyl-carrier protein]:malonyl-[acyl-carrier-protein] C-acyltransferase (decarboxylating), EC 2.3.1.179, 2.3.1.41
   H+ + Octanoyl-ACP + Malonyl-acyl-carrierprotein- -> CO2 + 3-oxodecanoyl-acp + ACP  (cytosol)
   Genes: contig_16_1865657_1864572
   KEGG R04960; MetaNetX MNXR109251

12. (3R)-3-Hydroxydecanoyl-[acyl-carrier-protein]:NADP+ oxidoreductase, EC 1.1.1.100
   H+ + NADPH + 3-oxodecanoyl-acp -> NADP + (R)-3-Hydroxydecanoyl-[acyl-carrier protein]  (cytosol)
   Genes: contig_16_1866561_1865902
   KEGG R04534; MetaNetX MNXR94941

13. Hexanoyl-[acyl-carrier protein]:malonyl-CoA C-acyltransferase(decarboxylating, oxoacyl- and enoyl-reducing), EC 1.3.1.9
   H+ + NADH + (2E)-Hexenoyl-[acp] -> NAD + Hexanoyl-ACP  (cytosol)
   Genes: contig_16_231438_232364
   KEGG R04955; MetaNetX MNXR109246

14. hexanoyl-[acyl-carrier protein]:malonyl-[acyl-carrier-protein] C-acyltransferase (decarboxylating), EC 2.3.1.179, 2.3.1.41
   H+ + Hexanoyl-ACP + Malonyl-acyl-carrierprotein- -> CO2 + 3-oxooctanoyl-acp + ACP  (cytosol)
   Genes: contig_16_1865657_1864572
   KEGG R04957; MetaNetX MNXR109248

15. (3R)-3-Hydroxyoctanoyl-[acyl-carrier-protein]:NADP+ oxidoreductase, EC 1.1.1.100
   NADP + (R)-3-Hydroxyoctanoyl-[acyl-carrier protein] <-> H+ + NADPH + 3-oxooctanoyl-acp  (cytosol)
   Genes: contig_16_1866561_1865902
   KEGG R04536; MetaNetX MNXR94953

16. Decanoyl-[acyl-carrier protein]:malonyl-CoA C-acyltransferase(decarboxylating, oxoacyl- and enoyl-reducing), EC 1.3.1.9
   H+ + NADH + (2E)-Decenoyl-[acp] -> NAD + Decanoyl-ACP  (cytosol)
   Genes: contig_16_231438_232364
   KEGG R04961; MetaNetX MNXR109252

17. Decanoyl-[acyl-carrier protein]:malonyl-[acyl-carrier-protein] C-acyltransferase (decarboxylating), EC 2.3.1.179, 2.3.1.41
   H+ + Decanoyl-ACP + Malonyl-acyl-carrierprotein- -> CO2 + 3-oxododecanoyl-acp + ACP  (cytosol)
   Genes: contig_16_1865657_1864572
   KEGG R04963; MetaNetX MNXR109254

18. (3R)-3-Hydroxydodecanoyl-[acyl-carrier-protein]:NADP+ oxidoreductase, EC 1.1.1.100
   NADP + D-3-Hydroxydodecanoyl-[acp] <-> H+ + NADPH + 3-oxododecanoyl-acp  (cytosol)
   Genes: contig_16_1866561_1865902
   KEGG R04964; MetaNetX MNXR94942

19. Hexadecanoyl-[acyl-carrier protein]:malonyl-CoA C-acyltransferase(decarboxylating, oxoacyl- and enoyl-reducing), EC 1.3.1.9
   H+ + NADH + (2E)-Hexadecenoyl-[acp] -> NAD + hexadecanoyl-acp  (cytosol)
   Genes: contig_16_231438_232364
   KEGG R04969; MetaNetX MNXR109258

20. (3R)-3-Hydroxybutanoyl-[acyl-carrier protein]:NADP+ oxidoreductase, EC 1.1.1.100
   NADP + (R)-3-Hydroxybutanoyl-[acyl-carrier protein] <-> H+ + NADPH + Acetoacetyl-ACP  (cytosol)
   Genes: contig_16_1866561_1865902
   KEGG R04533; MetaNetX MNXR94951

21. acyl-[acyl-carrier-protein]:NAD+ oxidoreductase, EC 1.3.1.9
   H+ + NADH + trans-2,3-Dehydroacyl-[acyl-carrier protein] -> NAD + Acyl-[acyl-carrier protein]  (cytosol)
   Genes: contig_16_231438_232364
   KEGG R01403; MetaNetX MNXR106970

22. rxn07579, EC 1.3.1.9
   H+ + NADH + (2E)-Octadecenoyl-[acp] -> NAD + Stearoyl-[acyl-carrier protein]  (cytosol)
   Genes: contig_16_231438_232364
   KEGG R07765; MetaNetX MNXR111353

23. 3-oxoacyl-[acyl-carrier-protein] synthase (n-C12:1), EC 2.3.1.179, 2.3.1.41
   H+ + Malonyl-acyl-carrierprotein- + cis-dec-3-enoyl-[acyl-carrier protein] -> CO2 + ACP + 3-oxo-cis-dodec-5-enoyl-[acyl-carrier protein]  (cytosol)
   Genes: contig_16_1865657_1864572

24. 3-oxoacyl-[acyl-carrier-protein] reductase (n-C12:1), EC 1.1.1.100
   H+ + NADPH + 3-oxo-cis-dodec-5-enoyl-[acyl-carrier protein] <-> NADP + (R)-3-hydroxy-cis-dodec-5-enoyl-[acyl-carrier protein]  (cytosol)
   Genes: contig_16_1866561_1865902

25. enoyl-[acyl-carrier-protein] reductase (NADH) (n-C12:1), EC 1.3.1.9
   H+ + NADH + trans-3-cis-5-dodecenoyl-[acyl-carrier protein] <-> NAD + cis-dodec-5-enoyl-[acyl-carrier protein]  (cytosol)
   Genes: contig_16_231438_232364

26. 3-oxoacyl-[acyl-carrier-protein] synthase (n-C14:1), EC 2.3.1.179, 2.3.1.41
   H+ + Malonyl-acyl-carrierprotein- + cis-dodec-5-enoyl-[acyl-carrier protein] -> CO2 + ACP + 3-oxo-cis-myristol-7-eoyl-[acyl-carrier protein]  (cytosol)
   Genes: contig_16_1865657_1864572

27. 3-oxoacyl-[acyl-carrier-protein] reductase (n-C14:1), EC 1.1.1.100
   H+ + NADPH + 3-oxo-cis-myristol-7-eoyl-[acyl-carrier protein] <-> NADP + (R)-3-hydroxy-cis-myristol-7-eoyl-[acyl-carrier protein]  (cytosol)
   Genes: contig_16_1866561_1865902

28. enoyl-[acyl-carrier-protein] reductase (NADH) (n-C14:1), EC 1.3.1.9
   H+ + NADH + trans-3-cis-7-myristoleoyl-[acyl-carrier protein] <-> NAD + Tetradecenoyl-ACP  (cytosol)
   Genes: contig_16_231438_232364

29. 3-oxoacyl-[acyl-carrier-protein] synthase (n-C16:1), EC 2.3.1.179, 2.3.1.41
   H+ + Malonyl-acyl-carrierprotein- + Tetradecenoyl-ACP -> CO2 + ACP + 3-oxo-cis-palm-9-eoyl-[acyl-carrier protein]  (cytosol)
   Genes: contig_16_1865657_1864572

30. 3-oxoacyl-[acyl-carrier-protein] reductase (n-C16:1), EC 1.1.1.100
   H+ + NADPH + 3-oxo-cis-palm-9-eoyl-[acyl-carrier protein] <-> NADP + (R)-3-hydroxy-cis-palm-9-eoyl-[acyl-carrier protein]  (cytosol)
   Genes: contig_16_1866561_1865902

31. trans hexadecenoyl-[acp] reductase, EC 1.3.1.9
   H+ + NADH + (2E)-Hexadecenoyl-[acp] -> NAD + Palmitoyl-ACP  (cytosol)
   Genes: contig_16_231438_232364

32. 3-oxoacyl-[acyl-carrier-protein] synthase (n-C18:0), EC 2.3.1.179, 2.3.1.41
   H+ + Malonyl-acyl-carrierprotein- + Palmitoyl-ACP -> CO2 + ACP + 3-Oxooctadecanoyl-[acyl-carrier protein]  (cytosol)
   Genes: contig_16_1865657_1864572

33. 3-oxoacyl-[acyl-carrier-protein] reductase (n-C18:0), EC 1.1.1.100
   H+ + NADPH + 3-Oxooctadecanoyl-[acyl-carrier protein] <-> NADP + R-3-Hydroxyoctadecanoyl-acyl-carrierprotein-  (cytosol)
   Genes: contig_16_1866561_1865902

34. enoyl-[acyl-carrier-protein] reductase (NADH) (n-C16:1), EC 1.3.1.9
   H+ + NADH + trans-3-cis-9-palmitoleoyl-[acyl-carrier protein] <-> NAD + Hexadecenoyl-ACP  (cytosol)
   Genes: contig_16_231438_232364

35. 3-oxoacyl-[acyl-carrier-protein] synthase (n-C18:1), EC 2.3.1.179, 2.3.1.41
   H+ + Malonyl-acyl-carrierprotein- + Hexadecenoyl-ACP -> CO2 + ACP + 3-oxo-cis-vacc-11-enoyl-[acyl-carrier protein]  (cytosol)
   Genes: contig_16_1865657_1864572

36. 3-oxoacyl-[acyl-carrier-protein] reductase (n-C18:1), EC 1.1.1.100
   H+ + NADPH + 3-oxo-cis-vacc-11-enoyl-[acyl-carrier protein] <-> NADP + (R)-3-hydroxy-cis-vacc-11-enoyl-[acyl-carrier protein]  (cytosol)
   Genes: contig_16_1866561_1865902

37. enoyl-[acyl-carrier-protein] reductase (NADH) (n-C18:1), EC 1.3.1.9
   H+ + NADH + trans-3-cis-11-vacceoyl-[acyl-carrier protein] <-> NAD + Octadecenoyl-ACP  (cytosol)
   Genes: contig_16_231438_232364

38. b-ketoacyl synthetase (Iso-C14:0), EC 2.3.1.179, 2.3.1.41
   12 H+ + 8 NADPH + 4 Malonyl-acyl-carrierprotein- + Iso-C6:0 ACP -> 4 CO2 + 8 NADP + 4 H2O + 4 ACP + Iso-C14:0 ACP  (cytosol)
   Genes: contig_16_1865657_1864572

39. b-ketoacyl synthetase (Iso-C15:0), EC 2.3.1.179, 2.3.1.41
   12 H+ + 8 NADPH + 4 Malonyl-acyl-carrierprotein- + Iso-C7:0 ACP -> 4 CO2 + 8 NADP + 4 H2O + 4 ACP + iso-C15:0 ACP  (cytosol)
   Genes: contig_16_1865657_1864572

40. b-ketoacyl synthetase (C15:0), EC 2.3.1.179, 2.3.1.41
   15 H+ + 10 NADPH + 5 Malonyl-acyl-carrierprotein- + Fatty Acid (n-C5:0 ACP) -> 5 CO2 + 10 NADP + 5 H2O + 5 ACP + pentadecanoyl-ACP (n-C15:0ACP)  (cytosol)
   Genes: contig_16_1865657_1864572

41. b-ketoacyl synthetase (Iso-C16:0), EC 2.3.1.179, 2.3.1.41
   15 H+ + 10 NADPH + 5 Malonyl-acyl-carrierprotein- + Iso-C6:0 ACP -> 5 CO2 + 10 NADP + 5 H2O + 5 ACP + Iso-C16:0 ACP  (cytosol)
   Genes: contig_16_1865657_1864572

42. b-ketoacyl synthetase (C17:0), EC 2.3.1.179, 2.3.1.41
   18 H+ + 12 NADPH + 6 Malonyl-acyl-carrierprotein- + Fatty Acid (n-C5:0 ACP) -> 6 CO2 + 12 NADP + 6 H2O + 6 ACP + heptadecanoyl-ACP (n-C17:0ACP)  (cytosol)
   Genes: contig_16_1865657_1864572

43. MALONYL-ACPDECARBOX-RXN, EC 2.3.1.179, 2.3.1.41
   H+ + Malonyl-acyl-carrierprotein- -> CO2 + Acetyl-ACP  (cytosol)
   Genes: contig_16_1865657_1864572

44. Acyl-[acyl-carrier-protein]:malonyl-[acyl-carrier-protein] C-acyltransferase (decarboxylating), EC 2.3.1.179, 2.3.1.41
   H+ + Malonyl-acyl-carrierprotein- + Acetyl-ACP -> CO2 + Acetoacetyl-ACP + ACP  (cytosol)
   Genes: contig_16_1865657_1864572
   KEGG R04355; MetaNetX MNXR100912

Subsystem: oleate biosynthesis IV (anaerobic)